One subsystem of Pseudomonas_aeruginosa_UCBPP-PA14_SEED_model (liaochen1988/Source_code_for_Pseudomonas_Metabolomics_Paper), a genome-scale metabolic model of Pseudomonas aeruginosa: 13 reactions and 13 genes.
The model file names no subsystems; reactions are grouped by the subsystem or pathway that their identifiers have in BiGG, VMH, KEGG or MetaCyc, so a group may be only a fragment of its pathway.

1. pantetheine amidohydrolase, EC 3.5.1.92
   H2O + Pantetheine <=> PAN + Cysteamine  (cytosol_0)
   Genes: fig|287.6656.peg.4400

2. ATP:pantothenate 4'-phosphotransferase, EC 2.7.1.33
   ATP + PAN <=> ADP + H+ + 4-phosphopantothenate  (cytosol_0)
   Genes: fig|287.6656.peg.716

3. 4 Phosphopantothenate L cysteine ligase, EC 6.3.2.5
   CTP + L-Cysteine + 4-phosphopantothenate => PPi + CMP + 2 H+ + (R)-4'-Phosphopantothenoyl-L-cysteine  (cytosol_0)
   Genes: fig|287.6656.peg.5869

4. N-[(R)-4'-Phosphopantothenoyl]-L-cysteine carboxy-lyase, EC 4.1.1.36
   H+ + (R)-4'-Phosphopantothenoyl-L-cysteine => CO2 + Phosphopantetheine  (cytosol_0)
   Genes: fig|287.6656.peg.5869 and fig|287.6656.peg.5869

5. ATP:pantetheine-4'-phosphate adenylyltransferase, EC 2.7.7.3
   ATP + Phosphopantetheine <=> PPi + Dephospho-CoA  (cytosol_0)
   Genes: fig|287.6656.peg.399

6. ATP:dephospho-CoA 3'-phosphotransferase, EC 2.7.1.24
   ATP + Dephospho-CoA => ADP + CoA + H+  (cytosol_0)
   Genes: fig|287.6656.peg.4919

7. 4 Phosphopantothenate L cysteine ligase, EC 6.3.2.5, 6.3.2.51
   ATP + L-Cysteine + 4-phosphopantothenate => PPi + AMP + 2 H+ + (R)-4'-Phosphopantothenoyl-L-cysteine  (cytosol_0)
   Genes: fig|287.6656.peg.5869

8. Pantoate NADP 2 oxidoreductase, EC 1.1.1.169
   NADP + Pantoate <=> NADPH + H+ + 2-Dehydropantoate  (cytosol_0)
   Genes: (fig|287.6656.peg.3494 or fig|287.6656.peg.4781) or (fig|287.6656.peg.3494 or fig|287.6656.peg.4781)

9. 5 10 Methylenetetrahydrofolate 3 methyl 2 oxobutanoate hydroxymethyltransferase, EC 2.1.2.11
   H2O + 3-Methyl-2-oxobutanoate + 5-10-Methylenetetrahydrofolate <=> Tetrahydrofolate + 2-Dehydropantoate  (cytosol_0)
   Genes: (fig|287.6656.peg.5247 or fig|287.6656.peg.3656) or fig|287.6656.peg.5379

10. 2,3-Dihydroxy-3-methylbutanoate:NADP+ oxidoreductase (isomerizing), EC 1.1.1.86
   ALCTT + H+ + NADPH => 2,3-Dihydroxy-isovalerate + NADP  (cytosol_0)
   Genes: unknown gene

11. 2,3-Dihydroxy-3-methylbutanoate hydro-lyase, EC 4.2.1.9
   2,3-Dihydroxy-isovalerate => H2O + 3-Methyl-2-oxobutanoate  (cytosol_0)
   Genes: fig|287.6656.peg.388

12. [Acyl-carrier-protein] 4'-pantetheine-phosphohydrolase, EC 3.1.4.14
   H2O + ACP => 2 H+ + Phosphopantetheine + apo-ACP  (cytosol_0)
   Genes: fig|287.6656.peg.4736

13. CoA:apo-[acyl-carrier-protein] pantetheinephosphotransferase, EC 2.7.8.-, 2.7.8.7
   CoA + apo-ACP <=> Adenosine 3-5-bisphosphate + ACP  (cytosol_0)
   Genes: fig|287.6656.peg.4123

Subsystem: Pantothenate and CoA biosynthesis